2015_05_07_model (marichards/methanococcus): Valine, leucine and isoleucine degradation
Organism: an organism or community that the file does not name
3 reactions and 1 gene.
The model file names no subsystems; reactions are grouped by the subsystem or pathway that their identifiers have in BiGG, VMH, KEGG or MetaCyc, so a group may be only a fragment of its pathway.

reaction | equation | compartment | EC | gene rule | PMID
rxn00806_c0: L-Leucine:2-oxoglutarate aminotransferase | 2-Oxoglutarate + L-Leucine <-> L-Glutamate + 4MOP | cytosol | 2.6.1.42, 2.6.1.6, 2.6.1.67 | mmp0132 | -
rxn01575_c0: L-Isoleucine:2-oxoglutarate aminotransferase | 2-Oxoglutarate + L-Isoleucine <-> L-Glutamate + 3MOP | cytosol | 2.6.1.42 | mmp0132 | -
rxn00903_c0: L-Valine:2-oxoglutarate aminotransferase | 2-Oxoglutarate + L-Valine <-> 3-Methyl-2-oxobutanoate + L-Glutamate | cytosol | 2.6.1.42, 2.6.1.6 | mmp0132 | -